One subsystem of Lactobacillus backii strain VTT E-123217 (Tjmoutinho/Lactobacillus), a genome-scale metabolic model of Loigolactobacillus backii: 3 reactions and 1 gene.
The model file names no subsystems; reactions are grouped by the subsystem or pathway that their identifiers have in BiGG, VMH, KEGG or MetaCyc, so a group may be only a fragment of its pathway.

reaction | equation | compartment | EC | gene rule | PMID
GTP 7,8-8,9-dihydrolase | H2O + GTP -> Formate + H+ + 7,8-Dihydroneopterin 3'-triphosphate | cytosol | 3.5.4.16 | 375175__SBML_DOTTSBML_DOT__peg_._1229 | -
1,4-dihydroxy-2-naphthoate octaprenyltransferase | 1-4-Dihydroxy-2-naphthoate + Farnesylfarnesylgeraniol -> CO2 + PPi + 2-Demethylmenaquinol 8 | cytosol | 2.5.1.74 | - | -
S-adenosylmethione:2-demthylmenaquinole methyltransferase (menaquinone 8) | S-Adenosyl-L-methionine + 2-Demethylmenaquinol 8 -> S-Adenosyl-homocysteine + H+ + Menaquinol 8 | cytosol | 2.1.1.163 | - | -

Subsystem: superpathway of chorismate metabolism